One subsystem of Path2Models BMID000000140366, a genome-scale metabolic model of Shewanella amazonensis (strain ATCC BAA-1098 / SB2B): 15 reactions and 18 genes.
The model assigns no subsystems; reactions are grouped by the KEGG pathway of their KEGG reaction, so a group may be only a fragment of its pathway. Arrows are two-way because the pipeline did not curate directions.

1. R07764, EC 4.2.1.134
   H2O + (2E)-Octadecenoyl-[acp] ⇌ 3-Hydroxyoctadecanoyl-[acp]  (intracellular)
   Genes: Sama_1150

2. R07763, EC 1.1.1.100
   H(+) + 3-Oxostearoyl-[acp] + NADPH ⇌ 3-Hydroxyoctadecanoyl-[acp] + NADP(+)  (intracellular)
   Genes: Sama_1381 or Sama_1980 or Sama_3393

3. R07759, EC 1.1.1.-, 1.1.1.211, 1.1.1.330
   H(+) + 3-oxooctadecanoyl-CoA(4-) + NADPH ⇌ 3-hydroxyoctadecanoyl-CoA(4-) + NADP(+)  (intracellular)
   Genes: Sama_1381 or Sama_1980 or Sama_3393

4. R07760, EC 4.2.1.-, 4.2.1.134, 4.2.1.17, 4.2.1.74
   H2O + trans-2-octadecenoyl-CoA(4-) ⇌ 3-hydroxyoctadecanoyl-CoA(4-)  (intracellular)

5. R07762, EC 2.3.1.179, 2.3.1.199, 2.3.1.41
   CO(2) + 3-Oxostearoyl-[acp] + holo-[acyl-carrier protein] ⇌ carboxyacetyl-[acyl-carrier protein] + palmitoyl-[acyl-carrier protein]  (intracellular)
   Genes: Sama_1978 or Sama_3394 or Sama_2154 or Sama_3391

6. R07951, EC 4.2.1.-
   H2O + (2E,6Z,9Z,12Z,15Z,18Z)-Tetracosahexa-2,6,9,12,15,18-enoyl-CoA ⇌ (6Z,9Z,12Z,15Z,18Z)-3-Hydroxytetracosapenta-6,9,12,15,18-enoyl-CoA  (intracellular)
   Genes: Sama_0032 or Sama_2167

7. Stearoyl-CoA hydrolase, EC 3.1.2.2, 3.1.2.20
   H2O + stearoyl-CoA(4-) ⇌ H(+) + CoA + stearate  (intracellular)
   Genes: Sama_1368 or Sama_1485

8. Palmitoyl-CoA hydrolase, EC 3.1.2.2, 3.1.2.22
   H2O + palmitoyl-CoA ⇌ H(+) + palmitate + CoA  (intracellular)
   Genes: Sama_1368 or Sama_1485 or Sama_1934 or Sama_2897 or Sama_3571

9. Acyl-[acyl-carrier-protein],hydrogen-donor:oxygen oxidoreductase, EC 1.14.19.2
   Oleoyl-[acyl-carrier protein] + 2 H2O + an oxidized electron acceptor ⇌ Octadecanoyl-[acyl-carrier protein] + AH2 + dioxygen  (intracellular)
   Genes: Sama_0191

10. steroyl-CoA,hydrogen-donor:oxygen oxidoreductase, EC 1.14.19.1
   2 H(+) + 2 ferrocytochrome b5 + stearoyl-CoA(4-) + dioxygen ⇌ 2 ferricytochrome b5 + 2 H2O + oleoyl-CoA(4-)  (intracellular)
   Genes: Sama_0191 or MetaCyc_GH0T_194_MONOMER

11. Oleoyl-CoA hydrolase, EC 3.1.2.-, 3.1.2.2, 3.1.2.20
   H2O + oleoyl-CoA(4-) ⇌ H(+) + CoA + oleate  (intracellular)
   Genes: Sama_1368 or Sama_1485

12. R07935, EC 4.2.1.-, 4.2.1.74
   H2O + (2E,6Z,9Z,12Z,15Z,18Z,21Z)-Tetracosahepta-2,6,9,12,15,18,21-enoyl- CoA ⇌ (6Z,9Z,12Z,15Z,18Z,21Z)-3-Hydroxytetracosahexa-6,9,12,15,18,21- enoyl-CoA  (intracellular)
   Genes: Sama_0032 or Sama_2167

13. R08182, EC 3.1.2.2
   H(+) + CoA + all-cis-icosa-8,11,14-trienoate ⇌ dihomo γ-linolenoyl-CoA + H2O  (intracellular)
   Genes: MetaCyc_GH0T_1416_MONOMER

14. Icosanoyl-CoA hydrolase, EC 3.1.2.2
   H(+) + CoA + arachidate ⇌ icosanoyl-CoA(4-) + H2O  (intracellular)
   Genes: MetaCyc_GH0T_1416_MONOMER

15. R08179, EC 3.1.2.2
   H(+) + CoA + all-cis-5,8,11,14,17-icosapentaenoate ⇌ eicosapentaenoyl-CoA + H2O  (intracellular)
   Genes: MetaCyc_GH0T_1416_MONOMER

Genes: Sama_1150, Sama_1978, Sama_3394, Sama_2154, Sama_3391, Sama_1381, Sama_1980, Sama_3393, Sama_0032, Sama_2167, Sama_1368, Sama_1485, Sama_1934, Sama_2897, Sama_3571, Sama_0191, MetaCyc_GH0T_194_MONOMER, MetaCyc_GH0T_1416_MONOMER

Subsystem: Biosynthesis of unsaturated fatty acids